# Cardiolipin Biosynthesis CL(18:1(9Z)/18:3(9Z,12Z,15Z)/20:0/20:3(5Z,8Z,11Z)) (SMP0084956, PW085974)

Organism: Caenorhabditis elegans
Category: Metabolic

## Reactions and transport
1. NADH + Dihydroxyacetone phosphate + Hydrogen Ion => NAD + Glycerol 3-phosphate; enzyme: Glycerol-3-phosphate dehydrogenase [NAD(+)], cytoplasmic (gpdh-2)
2. Oleoyl-CoA + Glycerol 3-phosphate => Coenzyme A + LPA(18:1(9Z)/0:0); enzyme: Probable glycerol-3-phosphate acyltransferase, mitochondrial (acl-6)
3. LPA(18:1(9Z)/0:0) + alpha-Linolenoyl-CoA => Coenzyme A + PA(18:1(9Z)/18:3(9Z,12Z,15Z)); enzyme: Putative 1-acyl-sn-glycerol-3-phosphate acyltransferase acl-1 (acl-1)
4. Transport: PA(18:1(9Z)/18:3(9Z,12Z,15Z)) [Mitochondrial Outer Membrane] => PA(18:1(9Z)/18:3(9Z,12Z,15Z)) [Mitochondrial Inner Membrane]
5. Cytidine triphosphate + PA(18:1(9Z)/18:3(9Z,12Z,15Z)) => CDP-DG(18:1(9Z)/18:3(9Z,12Z,15Z)) + Pyrophosphate; enzyme: Phosphatidate cytidylyltransferase (cdgs-1); EC 2.7.7.41
6. CDP-DG(18:1(9Z)/18:3(9Z,12Z,15Z)) + Glycerol 3-phosphate => Cytidine monophosphate + PGP(18:1(9Z)/18:3(9Z,12Z,15Z)); enzyme: CDP-diacylglycerol--glycerol-3-phosphate 3-phosphatidyltransferase (pgs-1); EC 2.7.8.5
7. Water + PGP(18:1(9Z)/18:3(9Z,12Z,15Z)) => PG(18:1(9Z)/18:3(9Z,12Z,15Z)) + Phosphate; enzyme: Uncharacterized protein (F13D11.3)
8. PG(18:1(9Z)/18:3(9Z,12Z,15Z)) + CDP-DG(20:0/20:3(5Z,8Z,11Z)) => Cytidine monophosphate + CL(18:1(9Z)/18:3(9Z,12Z,15Z)/20:0/20:3(5Z,8Z,11Z)); enzyme: Probable cardiolipin synthase (CMP-forming) (crls-1)

## Linked pathways
Glycolysis via Dihydroxyacetone phosphate

## Proteins
Probable glycerol-3-phosphate dehydrogenase 2 (gpdh-2, P34517); Probable cardiolipin synthase (CMP-forming) (crls-1, O01916); Uncharacterized protein (F13D11.3, Q19388); CDP-diacylglycerol--glycerol-3-phosphate 3-phosphatidyltransferase (pgs-1, Q9BL79); Phosphatidate cytidylyltransferase (cdgs-1, P53439); Putative 1-acyl-sn-glycerol-3-phosphate acyltransferase acl-1 (acl-1, Q93841); Probable glycerol-3-phosphate acyltransferase, mitochondrial (acl-6, Q22949)

## Metabolites
CDP-DG(18:1(9Z)/18:3(9Z,12Z,15Z)); CDP-DG(20:0/20:3(5Z,8Z,11Z)); CL(18:1(9Z)/18:3(9Z,12Z,15Z)/20:0/20:3(5Z,8Z,11Z)); Coenzyme A; Cytidine monophosphate; Cytidine triphosphate; Dihydroxyacetone phosphate; Glycerol 3-phosphate; Hydrogen Ion; LPA(18:1(9Z)/0:0); NAD; NADH; Oleoyl-CoA; PA(18:1(9Z)/18:3(9Z,12Z,15Z)); PG(18:1(9Z)/18:3(9Z,12Z,15Z)); PGP(18:1(9Z)/18:3(9Z,12Z,15Z)); Phosphate; Pyrophosphate; Water; alpha-Linolenoyl-CoA

## Summary
Cardiolipin (CL) is an important component of the inner mitochondrial membrane where it constitutes about 20% of the total lipid composition. It is essential for the optimal function of numerous enzymes that are involved in mitochondrial energy metabolism (Wikipedia). Cardiolipin biosynthesis occurs mainly in the mitochondria, but there also exists an alternative synthesis route for CDP-diacylglycerol that takes place in the endoplasmic reticulum. This second route may supplement this pathway. All membrane-localized enzymes are coloured dark green in the image. First, dihydroxyacetone phosphate (or glycerone phosphate) from glycolysis is used by the cytosolic enzyme glycerol-3-phosphate dehydrogenase [NAD(+)] to synthesize sn-glycerol 3-phosphate. Second, the mitochondrial outer membrane enzyme glycerol-3-phosphate acyltransferase esterifies an acyl-group to the sn-1 position of sn-glycerol 3-phosphate to form 1-acyl-sn-glycerol 3-phosphate (lysophosphatidic acid or LPA). Third, the enzyme 1-acyl-sn-glycerol-3-phosphate acyltransferase converts LPA into phosphatidic acid (PA or 1,2-diacyl-sn-glycerol 3-phosphate) by esterifying an acyl-group to the sn-2 position of the glycerol backbone. PA is then transferred to the inner mitochondrial membrane to continue cardiolipin synthesis. Fourth, magnesium-dependent phosphatidate cytidylyltransferase catalyzes the conversion of PA into CDP-diacylglycerol. Fifth, CDP-diacylglycerol--glycerol-3-phosphate 3-phosphatidyltransferase synthesizes phosphatidylglycerophosphate (PGP). Sixth, phosphatidylglycerophosphatase and protein-tyrosine phosphatase dephosphorylates PGP to form phosphatidylglycerol (PG). Last, cardiolipin synthase catalyzes the synthesis of cardiolipin by transferring a phosphatidyl group from a second CDP-diacylglycerol to PG.